One subsystem of Diaphorobacter-nitroreducens (paromita98/RECONSTRUCTION-OF-GENOME-SCALE-METABOLIC-MODEL), a genome-scale metabolic model of Diaphorobacter nitroreducens: 8 reactions and 1 gene.

1. L-Ornithine:2-oxo-acid aminotransferase, EC 2.6.1.13
   2-Oxoglutarate + Ornithine <-> L-Glutamate + L-Glutamate5-semialdehyde  (cytosol)

2. L-glutamate 5-semialdehyde dehydratase (spontaneous)
   L-Glutamate5-semialdehyde -> H2O + H+ + 1-Pyrroline-5-carboxylate  (cytosol)

3. L-Proline:NAD+ 5-oxidoreductase, EC 1.5.1.2
   2 H+ + NADH + 1-Pyrroline-5-carboxylate -> NAD + L-Proline  (cytosol)

4. proline oxidase, EC 1.5.5.2
   L-Proline + Ubiquinone-8 -> H+ + 1-Pyrroline-5-carboxylate + Ubiquinol-8  (cytosol)
   Genes: NZ_CP016278_1_1509494_1513123

5. L-Proline:NADP+ 5-oxidoreductase, EC 1.5.1.2
   2 H+ + NADPH + 1-Pyrroline-5-carboxylate -> NADP + L-Proline  (cytosol)

6. L-ornithine:2-oxoglutarate aminotransferase, EC 2.6.1.13
   2-Oxoglutarate + Ornithine -> H2O + H+ + L-Glutamate + 3,4-Dihydro-2H-Pyrrole-2-carboxylate  (cytosol)

7. trans-4-Hydroxy-L-proline:NAD+ 5-oxidoreductase, EC 1.5.1.2
   NAD + trans-4-Hydroxy-L-proline -> 2 H+ + NADH + 3-Hydroxy-L-1-pyrroline-5-carboxylate  (cytosol)

8. trans-4-Hydroxy-L-proline:NADP+ 5-oxidoreductase, EC 1.5.1.2
   NADP + trans-4-Hydroxy-L-proline -> 2 H+ + NADPH + 3-Hydroxy-L-1-pyrroline-5-carboxylate  (cytosol)

Subsystem: L-proline biosynthesis III